Starch and sucrose metabolism in Haemophilus influenzae 86-028NP
Subsystem of 281310.6 (emmamglass/PATHGENN), a genome-scale metabolic model of Haemophilus influenzae 86-028NP. It holds 11 reactions and 11 genes.
The model file names no subsystems; reactions are grouped by the subsystem or pathway that their identifiers have in BiGG, VMH, KEGG or MetaCyc, so a group may be only a fragment of its pathway.
Gene identifiers with a prefix, such as hit:NTHI1810, appear to be sequence matches in KEGG and can belong to other species.

reaction | equation | compartment | EC | gene rule | PMID
rxn31426_c: 1,4-alpha-D-Glucan:orthophosphate alpha-D-glucosyltransferase | Glucose-1-phosphate + Amylose <-> Starch + Phosphate | cytosol | 2.4.1.1 | hit:NTHI1810 or hit:NTHI1803 or hit:NTHI1808 | -
rxn11965_c: rxn11965 | TRHL + Protein N-pros-phosphohistidine <-> Trehalose 6-phosphate + Protein histidine | cytosol | 2.7.1.69 | hit:NTHI2020 | -
rxn15073_c: Alpha,Alpha-Trehalose-6-Phosphate Phosphoglucohydrolase | H2O + Trehalose 6-phosphate <-> ALPHA-D-GLUCOSE + 6-O-phosphonato-alpha-D-glucopyranose | cytosol | 3.2.1.122 | elp:P12B_c3817 | -
rxn15075_c: Maltose-6'-phosphate 6-phosphoglucohydrolase | H2O + maltose-6-phosphate <-> ALPHA-D-GLUCOSE + 6-O-phosphonato-alpha-D-glucopyranose | cytosol | 3.2.1.122 | elp:P12B_c3817 | -
rxn15449_c: Protein-N(pai)-phosphohistidine:sugar N(pai)-phosphotransferase | Maltose + Protein N-pros-phosphohistidine <-> maltose-6-phosphate + Protein histidine | cytosol | 2.7.1.69 | hit:NTHI2020 | -
rxn01967_c: beta-D-Glucose 1-phosphate 1,6-phosphomutase | beta-D-Glucose 1-phosphate <-> beta-D-Glucose 6-phosphate | cytosol | 5.4.2.6 | mgk:FSB76_05380 | -
rxn31919_c: Sucrose-Phosphatase | 6-Phosphosucrose + H2O -> Sucrose + Phosphate | cytosol | 3.1.3.24 | nhl:Nhal_2558 | -
rxn06403_c: D-Glucoside glucohydrolase | D-Glucoside + H2O <-> ROH + D-Glucose | cytosol | 3.2.1.21 | now:GBF35_11770 or noa:BKM31_32915 | -
rxn33580_c: Cellobiose Glucohydrolase | CELB + H2O <-> 2 beta-D-Glucose | cytosol | 3.2.1.21 | now:GBF35_11770 or noa:BKM31_32915 | -
rxn38824_c: UDP glucuronic epimerase | UDPglucuronate <-> UDPgalacturonate | cytosol | 5.1.3.6 | deo:CAY53_10930 | -
rxn19776_c: Adenosine Diphosphate Glucose Pyrophosphorylase | ATP + Glucose-1-phosphate -> ADPglucose + PPi | cytosol | 2.7.7.27 | hit:NTHI1807 | -